# D-Amino acid metabolism - Enterobacteriaceae endosymbiont of Macroplea mutica
KEGG pathway eem00470
Organism: Enterobacteriaceae endosymbiont of Macroplea mutica (Prokaryotes > Bacteria > Enterobacteria > unclassified Enterobacteriaceae)
Projected from a reference pathway through KEGG orthologs, so not all of it need apply to this organism.
Only part of this genome's gene assignments is listed here.
Class: Metabolism > Metabolism of other amino acids

Reactions
* L-Alanine <=> D-Alanine (R00401, EC 5.1.1.1). Catalysed by alanine racemase: alr (GJT87_00105).
* D-Alanine => D-Alanyl-D-alanine. ATP + 2 D-Alanine <=> ADP + Orthophosphate + D-Alanyl-D-alanine (R01150, EC 6.3.2.4). Catalysed by D-alanine-D-alanine ligase: GJT87_00740.
* D-Glutamate => UDP-N-acetylmuramoyl-L-alanyl-D-glutamate. ATP + UDP-N-acetylmuramoyl-L-alanine + D-Glutamate <=> ADP + Orthophosphate + UDP-N-acetylmuramoyl-L-alanyl-D-glutamate (R02783, EC 6.3.2.9). Catalysed by UDP-N-acetylmuramoylalanine--D-glutamate ligase: murD (GJT87_00725).
* L-Glutamate <=> D-Glutamate (R00260, EC 5.1.1.3). Catalysed by glutamate racemase: murI (GJT87_01795).
* LL-2,6-Diaminoheptanedioate <=> meso-2,6-Diaminoheptanedioate (R02735, EC 5.1.1.7). Catalysed by diaminopimelate epimerase: dapF (GJT87_01000).
* meso-2,6-Diaminoheptanedioate => L-Lysine. meso-2,6-Diaminoheptanedioate <=> L-Lysine + CO2 (R00451, EC 4.1.1.20). Catalysed by diaminopimelate decarboxylase: lysA (GJT87_02090).
